Lactobacillus acetotolerans strain UBA5347 (Tjmoutinho/Lactobacillus): Exchange and demand reactions
Organism: Lactobacillus acetotolerans
96 reactions.

Boundary reactions, extracellular, both ways: L-methionine R-oxide; Pb; Glycine; H+; L-alanylglycine; ala-L-Thr-L; ala-L-glu-L; Salicin; Cd2+; GLUM; D-Fructose; Glycerol-3-phosphate; H2O; Cu2+; D-Mannitol; Cys-Gly; Maltose; Glycerol; Gly-Met; Phosphate; L-Methionine; Choline sulfate; Zn2+; Choline; ala-L-asp-L; Sucrose; Dulcose; Gly-Phe; D-Serine; L-Glutamate; GABA; L-Serine; D-Methionine; N-Acetyl-D-glucosamine; Gly-Cys; Ursin; Gly-Gln; Riboflavin; Sorbitol; D-Alanine; Mg; L-Malate; Na+; D-Mannose; Gly-Tyr; fe3; Mn2+; Co2+; L-Methionine S-oxide; 2-Oxoglutarate; Hg2+; Ala-Leu; gly-asp-L; D-Glucose; TRHL; HYXN; gly-pro-L; Gly-Leu; O2; gly-glu-L; Ala-Gln; Uracil; L-Glutamine; met-L-ala-L; gly-asn-L; K+; Ala-His; Thiamin; CELB; CO2; Adenosine; NADP; Cl-; ocdca; L-Tryptophan; Thymidine; Lanosterol; CoA; Menaquinone 7; Cobinamide; L-Isoleucine; L-Lysine; Folate; GMP; Spermidine; Sulfate; Heme; L-Valine; Palmitate; Deoxyadenosine; dGTP; L-Arginine; Ca2+; meso-2,6-Diaminopimelate; Putrescine.

Boundary reactions, cytosol, both ways: Biomass.